Biosynthesis of nucleotide sugars - Pseudomonas hygromyciniae
KEGG pathway phyg01250
Organism: Pseudomonas hygromyciniae (Prokaryotes > Bacteria > other Gammaproteobacteria > Pseudomonas)
Genes are placed on KEGG's reference pathway by orthology. The organism may not use every step.
Only part of this genome's gene assignments is listed here.
Class: Pathway map

UDP-MurNAc biosynthesis, Fru-6P => UDP-MurNAc (module M00995, complete in this genome):
1) D-Fructose 6-phosphate => D-Glucosamine 6-phosphate. Reaction R00768.
2) D-Glucosamine 6-phosphate => alpha-D-Glucosamine 1-phosphate. alpha-D-Glucosamine 1-phosphate <=> D-Glucosamine 6-phosphate (R02060, EC 5.4.2.10). Catalysed by phosphoglucosamine mutase: glmM (JTY93_03645).
3) alpha-D-Glucosamine 1-phosphate => N-Acetyl-alpha-D-glucosamine 1-phosphate. Acetyl-CoA + alpha-D-Glucosamine 1-phosphate <=> CoA + N-Acetyl-alpha-D-glucosamine 1-phosphate (R05332, EC 2.3.1.157). Catalysed by bifunctional UDP-N-acetylglucosamine pyrophosphorylase / glucosamine-1-phosphate N-acetyltransferase: glmU (JTY93_27340).
4) N-Acetyl-alpha-D-glucosamine 1-phosphate => UDP-N-acetyl-alpha-D-glucosamine. UTP + N-Acetyl-alpha-D-glucosamine 1-phosphate <=> Diphosphate + UDP-N-acetyl-alpha-D-glucosamine (R00416, EC 2.7.7.23). Catalysed by bifunctional UDP-N-acetylglucosamine pyrophosphorylase / glucosamine-1-phosphate N-acetyltransferase: glmU.
5) UDP-N-acetyl-alpha-D-glucosamine => UDP-N-acetyl-3-(1-carboxyvinyl)-D-glucosamine. Phosphoenolpyruvate + UDP-N-acetyl-alpha-D-glucosamine <=> UDP-N-acetyl-3-(1-carboxyvinyl)-D-glucosamine + Orthophosphate (R00660, EC 2.5.1.7). Catalysed by UDP-N-acetylglucosamine 1-carboxyvinyltransferase: murA (JTY93_22050).
6) UDP-N-acetyl-3-(1-carboxyvinyl)-D-glucosamine => UDP-N-acetylmuramate. UDP-N-acetylmuramate + NAD+ <=> UDP-N-acetyl-3-(1-carboxyvinyl)-D-glucosamine + NADH + H+ (R03191, EC 1.3.1.98). Catalysed by UDP-N-acetylmuramate dehydrogenase: murB (JTY93_19185). Alternatively: UDP-N-acetylmuramate + NADP+ <=> UDP-N-acetyl-3-(1-carboxyvinyl)-D-glucosamine + NADPH + H+ (R03192, EC 1.3.1.98). Catalysed by UDP-N-acetylmuramate dehydrogenase: murB.

dTDP-L-Rha biosynthesis, Glc-1P => dTDP-L-Rha (module M00793, complete in this genome):
1) D-Glucose 1-phosphate => dTDP-glucose. dTTP + D-Glucose 1-phosphate <=> Diphosphate + dTDP-glucose (R02328, EC 2.7.7.24). Catalysed by glucose-1-phosphate thymidylyltransferase: rfbA (JTY93_01290).
2) dTDP-glucose => dTDP-4-oxo-6-deoxy-D-glucose. dTDP-glucose <=> dTDP-4-oxo-6-deoxy-D-glucose + H2O (R06513, EC 4.2.1.46). Catalysed by dTDP-glucose 4,6-dehydratase: rfbB (JTY93_01295).
3) dTDP-4-oxo-6-deoxy-D-glucose <=> dTDP-4-dehydro-beta-L-rhamnose (R06514, EC 5.1.3.13). Catalysed by dTDP-4-dehydrorhamnose 3,5-epimerase: rfbC (JTY93_01285).
4) dTDP-4-dehydro-beta-L-rhamnose => dTDP-L-rhamnose. dTDP-L-rhamnose + NADP+ <=> dTDP-4-dehydro-beta-L-rhamnose + NADPH + H+ (R02777, EC 1.1.1.133). Catalysed by dTDP-4-dehydrorhamnose reductase: rfbD (JTY93_01280).

UDP-L-FucNAc biosynthesis, UDP-GlcNAc => UDP-L-FucNAc (module M00923, complete in this genome):
1) UDP-N-acetyl-alpha-D-glucosamine => UDP-2-acetamido-2,6-dideoxy-beta-L-arabino-hexos-4-ulose. UDP-N-acetyl-alpha-D-glucosamine <=> UDP-2-acetamido-2,6-dideoxy-beta-L-arabino-hexos-4-ulose + H2O (R09697, EC 4.2.1.115). Catalysed by UDP-N-acetylglucosamine 4,6-dehydratase: JTY93_09005.
2) UDP-2-acetamido-2,6-dideoxy-beta-L-arabino-hexos-4-ulose <=> UDP-2-acetamido-2,6-dideoxy-beta-L-lyxo-4-hexulose (R12553, EC 1.1.1.367). Catalysed by UDP-2-acetamido-2,6-beta-L-arabino-hexul-4-ose reductase: JTY93_09010.
3) UDP-2-acetamido-2,6-dideoxy-beta-L-lyxo-4-hexulose => UDP-2-acetamido-2,6-dideoxy-beta-L-talose. UDP-2-acetamido-2,6-dideoxy-beta-L-lyxo-4-hexulose + NADPH + H+ <=> UDP-2-acetamido-2,6-dideoxy-beta-L-talose + NADP+ (R12552, EC 1.1.1.367). Catalysed by UDP-2-acetamido-2,6-beta-L-arabino-hexul-4-ose reductase: JTY93_09010.
4) UDP-2-acetamido-2,6-dideoxy-beta-L-talose <=> UDP-N-acetyl-beta-L-fucosamine (R10676, EC 5.1.3.28). Catalysed by UDP-N-acetyl-L-fucosamine synthase: wecB (JTY93_09015).

UDP-QuiNAc biosynthesis, UDP-GlcNAc => UDP-QuiNAc (module M01009, complete in this genome):
1) UDP-N-acetyl-alpha-D-glucosamine => UDP-2-acetamido-4-dehydro-2,6-dideoxyglucose. UDP-N-acetyl-alpha-D-glucosamine <=> UDP-2-acetamido-4-dehydro-2,6-dideoxyglucose + H2O (R10266, EC 4.2.1.135). Catalysed by UDP-N-acetylglucosamine 4,6-dehydratase: JTY93_09035.
2) UDP-2-acetamido-4-dehydro-2,6-dideoxyglucose => UDP-2-acetamido-2,6-dideoxy-alpha-D-glucose. UDP-2-acetamido-4-dehydro-2,6-dideoxyglucose + NADPH + H+ <=> UDP-2-acetamido-2,6-dideoxy-alpha-D-glucose + NADP+ (R12556, EC 1.1.1.426). Catalysed by UDP-N-acetyl-alpha-D-quinovosamine dehydrogenase: JTY93_09025. Alternatively: UDP-2-acetamido-4-dehydro-2,6-dideoxyglucose + NADH + H+ <=> UDP-2-acetamido-2,6-dideoxy-alpha-D-glucose + NAD+ (R12760, EC 1.1.1.426). Catalysed by UDP-N-acetyl-alpha-D-quinovosamine dehydrogenase: JTY93_09025.

UDP-MurNAc biosynthesis, anhMurNAc => UDP-MurNAc (module M00996, complete in this genome):
1) 1,6-Anhydro-N-acetyl-beta-muramate => N-Acetylmuramic acid 6-phosphate. ATP + 1,6-Anhydro-N-acetyl-beta-muramate + H2O <=> ADP + N-Acetylmuramic acid 6-phosphate (R12755, EC 2.7.1.170). Catalysed by anhydro-N-acetylmuramic acid kinase: JTY93_24180.
2) N-Acetylmuramic acid 6-phosphate => N-Acetylmuramate. N-Acetylmuramic acid 6-phosphate + H2O <=> N-Acetylmuramate + Orthophosphate (R11785, EC 3.1.3.105). Catalysed by N-acetyl-D-muramate 6-phosphate phosphatase: mupP (JTY93_08805).
3) N-Acetylmuramate => N-Acetylmuramic acid alpha-1-phosphate. Reaction R11024.
4) N-Acetylmuramic acid alpha-1-phosphate => UDP-N-acetylmuramate. N-Acetylmuramic acid alpha-1-phosphate + UTP <=> UDP-N-acetylmuramate + Diphosphate (R11025, EC 2.7.7.99). Catalysed by N-acetyl-alpha-D-muramate 1-phosphate uridylyltransferase: JTY93_24320.

GDP-Man biosynthesis, Fru-6P => GDP-Man (module M01000, complete in this genome):
1) D-Fructose 6-phosphate <=> D-Mannose 6-phosphate. D-Mannose 6-phosphate <=> D-Fructose 6-phosphate (R00772, EC 5.3.1.8). Catalysed by mannose-1-phosphate guanylyltransferase / mannose-6-phosphate isomerase: JTY93_09810, JTY93_21670.
2) D-Mannose 6-phosphate <=> D-Mannose 1-phosphate (R01818, EC 5.4.2.8). Catalysed by phosphomannomutase / phosphoglucomutase: JTY93_26735.
3) D-Mannose 1-phosphate => GDP-mannose. GTP + D-Mannose 1-phosphate <=> Diphosphate + GDP-mannose (R00885, EC 2.7.7.13). Catalysed by mannose-1-phosphate guanylyltransferase / mannose-6-phosphate isomerase: JTY93_09810, JTY93_21670.

CMP-KDO biosynthesis, ribulose-5P => CMP-KDO (module M00063, complete in this genome):
1) D-Ribulose 5-phosphate => D-Arabinose 5-phosphate. Reaction R01530.
2) D-Arabinose 5-phosphate => 3-Deoxy-D-manno-octulosonate 8-phosphate. 3-Deoxy-D-manno-octulosonate 8-phosphate + Orthophosphate <=> Phosphoenolpyruvate + D-Arabinose 5-phosphate + H2O (R03254, EC 2.5.1.55). Catalysed by 2-dehydro-3-deoxyphosphooctonate aldolase (KDO 8-P synthase): kdsA (JTY93_05820).
3) 3-Deoxy-D-manno-octulosonate 8-phosphate => 3-Deoxy-D-manno-octulosonate. Reaction R03350.
4) 3-Deoxy-D-manno-octulosonate => CMP-3-deoxy-D-manno-octulosonate. CTP + 3-Deoxy-D-manno-octulosonate <=> Diphosphate + CMP-3-deoxy-D-manno-octulosonate (R03351, EC 2.7.7.38). Catalysed by 3-deoxy-manno-octulosonate cytidylyltransferase (CMP-KDO synthetase): kdsB (JTY93_19195).

ADP-LDmanHep biosynthesis, sedoheptulose-7P => ADP-LDmanHep (module M00064, partly present):
1) Sedoheptulose 7-phosphate => D-glycero-beta-D-manno-Heptose 7-phosphate. Reaction R05645.
2) D-glycero-beta-D-manno-Heptose 7-phosphate => D-glycero-beta-D-manno-Heptose 1,7-bisphosphate. ATP + D-glycero-beta-D-manno-Heptose 7-phosphate <=> ADP + D-glycero-beta-D-manno-Heptose 1,7-bisphosphate (R05646, EC 2.7.1.167). Catalysed by D-beta-D-heptose 7-phosphate kinase / D-beta-D-heptose 1-phosphate adenosyltransferase: hldE (JTY93_02225).
3) D-glycero-beta-D-manno-Heptose 1,7-bisphosphate => D-glycero-beta-D-manno-Heptose 1-phosphate. D-glycero-beta-D-manno-Heptose 1,7-bisphosphate + H2O <=> D-glycero-beta-D-manno-Heptose 1-phosphate + Orthophosphate (R05647, EC 3.1.3.82). Catalysed by D-glycero-D-manno-heptose 1,7-bisphosphate phosphatase: gmhB (JTY93_00055).
4) D-glycero-beta-D-manno-Heptose 1-phosphate => ADP-D-glycero-beta-D-manno-heptose. ATP + D-glycero-beta-D-manno-Heptose 1-phosphate <=> Diphosphate + ADP-D-glycero-beta-D-manno-heptose (R05644, EC 2.7.7.70). Catalysed by D-beta-D-heptose 7-phosphate kinase / D-beta-D-heptose 1-phosphate adenosyltransferase: hldE.
5) ADP-D-glycero-beta-D-manno-heptose => ADP-L-glycero-beta-D-manno-heptose. Reaction R05176.

Und-P-alpha-L-Ara4N biosynthesis, UDP-Glc => UDP-L-Ara4FN => Und-P-alpha-L-Ara4N (module M00761, partly present):
1) UDP-glucose => UDP-glucuronate. UDP-glucose + H2O + 2 NAD+ <=> UDP-glucuronate + 2 NADH + 2 H+ (R00286, EC 1.1.1.22). Catalysed by UDPglucose 6-dehydrogenase: JTY93_13255.
2) UDP-glucuronate => UDP-L-Ara4O. UDP-glucuronate + NAD+ <=> UDP-L-Ara4O + CO2 + NADH + H+ (R07658, EC 1.1.1.305). Catalysed by UDP-4-amino-4-deoxy-L-arabinose formyltransferase / UDP-glucuronic acid dehydrogenase (UDP-4-keto-hexauronic acid decarboxylating): arnA (JTY93_13230).
3) UDP-L-Ara4O => UDP-L-Ara4N. Reaction R07659.
4) UDP-L-Ara4N => UDP-L-Ara4FN. 10-Formyltetrahydrofolate + UDP-L-Ara4N <=> Tetrahydrofolate + UDP-L-Ara4FN (R07660, EC 2.1.2.13). Catalysed by UDP-4-amino-4-deoxy-L-arabinose formyltransferase / UDP-glucuronic acid dehydrogenase (UDP-4-keto-hexauronic acid decarboxylating): arnA.
5) UDP-L-Ara4FN => Undecaprenyl phosphate alpha-L-Ara4FN. UDP-L-Ara4FN + di-trans,poly-cis-Undecaprenyl phosphate <=> Undecaprenyl phosphate alpha-L-Ara4FN + UDP (R07661, EC 2.4.2.53). Catalysed by undecaprenyl-phosphate 4-deoxy-4-formamido-L-arabinose transferase: arnC (JTY93_13225).
6) Undecaprenyl phosphate alpha-L-Ara4FN => Undecaprenyl phosphate alpha-L-Ara4N. Undecaprenyl phosphate alpha-L-Ara4FN + H2O <=> Undecaprenyl phosphate alpha-L-Ara4N + Formate (R07662, EC 3.5.1.-). Catalysed by undecaprenyl phosphate-alpha-L-ara4FN deformylase: JTY93_13235.

UDP-Glc biosynthesis, Glc => UDP-Glc (module M00549, partly present):
1) alpha-D-Glucose => alpha-D-Glucose 6-phosphate. Reaction R01786 or R02189.
2) alpha-D-Glucose 6-phosphate => D-Glucose 1-phosphate. D-Glucose 1-phosphate <=> alpha-D-Glucose 6-phosphate (R00959, EC 5.4.2.2). Catalysed by phosphomannomutase / phosphoglucomutase: JTY93_26735.
3) D-Glucose 1-phosphate => UDP-glucose. UTP + D-Glucose 1-phosphate <=> Diphosphate + UDP-glucose (R00289, EC 2.7.7.9). Catalysed by UTP--glucose-1-phosphate uridylyltransferase: galU (JTY93_11900).

Further reactions:
* UDP-2,4-diacetamido-2,4,6-trideoxy-beta-L-idose <=> UDP-2,4-diacetamido-2,4,6-trideoxy-beta-L-gulose (R12563, EC 5.1.3.-). Catalysed by UDP-2,4-diacetamido-2,4,6-trideoxy-beta-L-idose 2-epimerase: neuC (JTY93_08930).
* CDP-4-dehydro-6-deoxy-D-glucose => CDP-4-dehydro-3,6-dideoxy-D-glucose. CDP-4-dehydro-3,6-dideoxy-D-glucose + NAD+ + H2O <=> CDP-4-dehydro-6-deoxy-D-glucose + NADH + H+ (R03391, EC 1.17.1.1). Catalysed by CDP-4-dehydro-6-deoxyglucose reductase, E3: JTY93_26230.
* CDP-4-dehydro-6-deoxy-D-glucose => CDP-4-dehydro-3,6-dideoxy-D-glucose. CDP-4-dehydro-3,6-dideoxy-D-glucose + NADP+ + H2O <=> CDP-4-dehydro-6-deoxy-D-glucose + NADPH + H+ (R03392, EC 1.17.1.1). Catalysed by CDP-4-dehydro-6-deoxyglucose reductase, E3: JTY93_26230.
* D-glycero-alpha-D-manno-Heptose 1,7-bisphosphate => D-glycero-alpha-D-manno-Heptose 1-phosphate. D-glycero-alpha-D-manno-Heptose 1,7-bisphosphate + H2O <=> D-glycero-alpha-D-manno-Heptose 1-phosphate + Orthophosphate (R09771, EC 3.1.3.83). Catalysed by D-glycero-D-manno-heptose 1,7-bisphosphate phosphatase: gmhB.
* UDP-glucose <=> UDP-alpha-D-galactose (R00291, EC 5.1.3.2). Catalysed by UDP-glucose 4-epimerase: JTY93_02230.
* alpha-D-Glucose 6-phosphate <=> D-Fructose 6-phosphate (R13199, EC 5.3.1.9). Catalysed by glucose-6-phosphate isomerase: pgi (JTY93_03730).
* D-Fructose => D-Fructose 6-phosphate. ATP + D-Fructose <=> ADP + D-Fructose 6-phosphate (R00760, EC 2.7.1.4). Catalysed by fructokinase: JTY93_13515.

Modules complete in this genome:
* CMP-KDO biosynthesis, ribulose-5P => CMP-KDO (M00063)
* dTDP-L-Rha biosynthesis, Glc-1P => dTDP-L-Rha (M00793)
* UDP-L-FucNAc biosynthesis, UDP-GlcNAc => UDP-L-FucNAc (M00923)
* UDP-GlcNAc biosynthesis, prokaryotes, Fru-6P => UDP-GlcNAc (M00909)
* UDP-MurNAc biosynthesis, Fru-6P => UDP-MurNAc (M00995)
* UDP-QuiNAc biosynthesis, UDP-GlcNAc => UDP-QuiNAc (M01009)
* UDP-MurNAc biosynthesis, anhMurNAc => UDP-MurNAc (M00996)
* GDP-Man biosynthesis, Fru-6P => GDP-Man (M01000)
